pcSecPichia (edkerk/pcSecYeastSpecies): Reactions with no subsystem (part 81 of 128)
Organism: Komagataella phaffii GS115
18061 reactions and 849 genes.

14370. r_PAS_chr4_0226_subunit_degradation
   512 H2O + 512 ATP + PAS_chr4_0226_subunit → 512 H+ + 512 Phosphate + 16 L-Glutamine + 35 L-Glutamate + 512 ADP + 6 L-Methionine + 16 L-Serine + 31 L-Alanine + 21 L-Aspartate + 28 Glycine + 16 L-Asparagine + 18 L-Arginine + 3 L-Tryptophan + 13 L-Phenylalanine + 38 L-Lysine + 10 L-Tyrosine + 17 L-Threonine + 3 L-Cysteine + 35 L-Leucine + 6 L-Histidine + 28 L-Valine + 20 L-Proline + 35 L-Isoleucine  (cytoplasm)

14371. PAS_chr4_0233 folding into c (PAS_chr4_0233_folding_c)
   PAS_chr4_0233_peptide → PAS_chr4_0233_folding  (cytoplasm)

14372. PAS_chr4_0233 Misfolding (PAS_chr4_0233_misfold_c)
   PAS_chr4_0233_folding → PAS_chr4_0233_misfolding  (cytoplasm)

14373. PAS_chr4_0233 Misfolding (PAS_chr4_0233_degradation_misfolding_c)
   PAS_chr4_0233_misfolding → PAS_chr4_0233_subunit  (cytoplasm)

14374. r_PAS_chr4_0233_subunit_degradation
   925 H2O + 925 ATP + PAS_chr4_0233_subunit → 925 H+ + 925 Phosphate + 26 L-Glutamine + 46 L-Glutamate + 925 ADP + 17 L-Methionine + 52 L-Serine + 41 L-Alanine + 42 L-Aspartate + 44 Glycine + 29 L-Asparagine + 42 L-Arginine + 11 L-Tryptophan + 28 L-Phenylalanine + 30 L-Lysine + 28 L-Tyrosine + 46 L-Threonine + 16 L-Cysteine + 71 L-Leucine + 17 L-Histidine + 46 L-Valine + 33 L-Proline + 48 L-Isoleucine  (cytoplasm)

14375. PAS_chr4_0247 folding into c (PAS_chr4_0247_folding_c)
   PAS_chr4_0247_peptide → PAS_chr4_0247_folding  (cytoplasm)

14376. PAS_chr4_0247 Misfolding (PAS_chr4_0247_misfold_c)
   PAS_chr4_0247_folding → PAS_chr4_0247_misfolding  (cytoplasm)

14377. PAS_chr4_0247 Misfolding (PAS_chr4_0247_degradation_misfolding_c)
   PAS_chr4_0247_misfolding → PAS_chr4_0247_subunit  (cytoplasm)

14378. r_PAS_chr4_0247_subunit_degradation
   274 H2O + 274 ATP + PAS_chr4_0247_subunit → 274 H+ + 274 Phosphate + 11 L-Glutamine + 12 L-Glutamate + 274 ADP + 6 L-Methionine + 20 L-Serine + 6 L-Alanine + 12 L-Aspartate + 15 Glycine + 7 L-Asparagine + 11 L-Arginine + 6 L-Phenylalanine + 14 L-Lysine + 11 L-Tyrosine + 6 L-Threonine + 2 L-Cysteine + 28 L-Leucine + 5 L-Histidine + 11 L-Valine + 12 L-Proline + 17 L-Isoleucine  (cytoplasm)

14379. PAS_chr4_0254_Post_translation_PSTA_sec_RAC_complex
   PAS_chr4_0254_peptide → PAS_chr4_0254_translocate_1  (cytoplasm)

14380. PAS_chr4_0254_Post_translation_PSTA_sec_Ssa1_Ydj1_Snl1_complex
   H2O + ATP + PAS_chr4_0254_translocate_1 → H+ + Phosphate + ADP + PAS_chr4_0254_translocate_2  (cytoplasm)

14381. PAS_chr4_0254_Post_translation_PSTA_sec_SEC61SEC63C_complex
   PAS_chr4_0254_translocate_2 → PAS_chr4_0254_translocate_3  (cytoplasm)

14382. PAS_chr4_0254_ERNG_NG_OSTC_complex ER N-glycosylation (PAS_chr4_0254_ERNG_NG_sec_OSTC_complex)
   2 (Glc)3(GlcNAc)2(Man)9(PP-Dol)1 + PAS_chr4_0254 → 2 Dolichyl phosphate + PAS_chr4_0254_G3M9  (endoplasmic reticulum)

14383. PAS_chr4_0254_ERNG_FLI_NG_Cwh41p_complex ER Glycan trimming I (PAS_chr4_0254_ERNG_FLI_NG_sec_Cwh41p_complex)
   2 H2O + PAS_chr4_0254_G3M9 → 2 D-Glucose + PAS_chr4_0254_G2M9  (endoplasmic reticulum)

14384. PAS_chr4_0254_ERNG_FLII_NG_Rot2p_complex ER Glycan trimming II (PAS_chr4_0254_ERNG_FLII_NG_sec_Rot2p_complex)
   2 H2O + PAS_chr4_0254_G2M9 → 2 D-Glucose + PAS_chr4_0254_G1M9  (endoplasmic reticulum)

14385. PAS_chr4_0254_ERNG_FLIII_NG_Rot2p_complex ER Glycan trimming III (PAS_chr4_0254_ERNG_FLIII_NG_sec_Rot2p_complex)
   2 H2O + PAS_chr4_0254_G1M9 → 2 D-Glucose + PAS_chr4_0254_M9  (endoplasmic reticulum)

14386. PAS_chr4_0254_ERNG_FLIV_NG_Mns1p_complex ER demanosylation I (PAS_chr4_0254_ERNG_FLIV_NG_sec_Mns1p_complex)
   2 H2O + PAS_chr4_0254_M9 → 2 D-Mannose + PAS_chr4_0254_M8  (endoplasmic reticulum)

14387. PAS_chr4_0254_M8_COPII_TransM_ERGL1B_sec_Sec12p_Sar1p_Sec23p_Sec24p_Bet1p_Bos1p_complex Pre budding complex forming for soluble proteins (PAS_chr4_0254_COPII_TransM_ERGL1B_sec_Sec12p_Sar1p_Sec23p_Sec24p_Bet1p_Bos1p_complex)
   H2O + GTP + PAS_chr4_0254_M8 → Phosphate + H+ + GDP + PAS_chr4_0254_M8_COP_coated  (endoplasmic reticulum)

14388. PAS_chr4_0254_M8_COPII_TransM_ERGL1B_sec_Sec12p_Sar1p_Shl23p_Lst1p_Bet1p_Bos1p_complex Pre budding complex forming for soluble proteins (PAS_chr4_0254_COPII_TransM_ERGL1B_sec_Sec12p_Sar1p_Shl23p_Lst1p_Bet1p_Bos1p_complex)
   H2O + GTP + PAS_chr4_0254_M8 → Phosphate + H+ + GDP + PAS_chr4_0254_M8_COP_coated  (endoplasmic reticulum)

14389. PAS chr4 0254 M9 ERAD misfold sec Kar2p complex (PAS_chr4_0254_misfold_ERAD_sec_Kar2p_complex)
   16 ATP + 16 H2O + PAS_chr4_0254_M9 → 16 ADP + 16 Phosphate + 16 H+ + PAS_chr4_0254_M9_misf  (endoplasmic reticulum)

14390. PAS chr4 0254 M9 ERAD2B (PAS_chr4_0254_ERAD2B)
   PAS_chr4_0254_M9_misf → PAS_chr4_0254_M9_misf_G1  (endoplasmic reticulum)

14391. PAS_chr4_0254_M9_ER demanosylation_s_ERAD3A_sec_Mns1p_complex (PAS_chr4_0254_ERAD3A_sec_Mns1p_complex)
   2 H2O + PAS_chr4_0254_M9_misf_G1 → 2 D-Mannose + PAS_chr4_0254_M9_misf_G2  (endoplasmic reticulum)

14392. PAS_chr4_0254_M9_ERNG_FL_NG_Htm1p_Pdi1P complex ER demanosylation (PAS_chr4_0254_ERAD4A_sec_Mnl1p_Pdi1p_complex)
   2 H2O + PAS_chr4_0254_M9_misf_G2 → 2 D-Mannose + PAS_chr4_0254_M9_misf_G3  (endoplasmic reticulum)

14393. PAS chr4 0254 M9 GPImisfoldII (PAS_chr4_0254_ERAD5B)
   PAS_chr4_0254_M9_misf_G3 → PAS_chr4_0254_M9_misf_G4  (endoplasmic reticulum)

14394. PAS chr4 0254 M9 sec Ubc6p Ubc7p Hrd1p Hrd3p Der1p complex (PAS_chr4_0254_ERADM_sec_Ubc6p_Ubc7p_Hrd1p_Hrd3p_Der1p_complex)
   PAS_chr4_0254_M9_misf_G4 → PAS_chr4_0254_M9_misf_G5  (endoplasmic reticulum)

14395. PAS chr4 0254 M9 ERADM2 sec Ubc6p Ubc7p Doa10p complex (PAS_chr4_0254_ERADM2_sec_Ubc6p_Ubc7p_Doa10p_complex)
   PAS_chr4_0254_M9_misf_G4 → PAS_chr4_0254_M9_misf_G5  (endoplasmic reticulum)

14396. PAS chr4 0254 M9 cycle accumulation (PAS_chr4_0254_cycle_accumulation)
   PAS_chr4_0254_M9_misf → PAS_chr4_0254_M9_misf2  (endoplasmic reticulum)

14397. PAS chr4 0254 M9 cycle accumulation sec acc kar2p complex (PAS_chr4_0254_cycle_accumulation_sec_acc_Kar2p_complex)
   160 ATP + 160 H2O + PAS_chr4_0254_M9_misf2 → 160 ADP + 160 Phosphate + 160 H+ + PAS_chr4_0254_M9_misfolding_acc  (endoplasmic reticulum)

14398. PAS_chr4_0255 folding into c (PAS_chr4_0255_folding_c)
   PAS_chr4_0255_peptide → PAS_chr4_0255_folding  (cytoplasm)

14399. PAS_chr4_0255 Misfolding (PAS_chr4_0255_misfold_c)
   PAS_chr4_0255_folding → PAS_chr4_0255_misfolding  (cytoplasm)

14400. PAS_chr4_0255 Misfolding (PAS_chr4_0255_degradation_misfolding_c)
   PAS_chr4_0255_misfolding → PAS_chr4_0255_subunit  (cytoplasm)

14401. r_PAS_chr4_0255_subunit_degradation
   148 H2O + 148 ATP + PAS_chr4_0255_subunit → 148 H+ + 148 Phosphate + 4 L-Glutamine + 16 L-Glutamate + 148 ADP + 2 L-Methionine + 6 L-Serine + 12 L-Alanine + 8 L-Aspartate + 3 Glycine + 6 L-Asparagine + 5 L-Arginine + L-Tryptophan + 3 L-Phenylalanine + 16 L-Lysine + L-Tyrosine + 4 L-Threonine + 12 L-Leucine + 4 L-Histidine + 6 L-Valine + 2 L-Proline + 4 L-Isoleucine  (cytoplasm)

14402. PAS_chr4_0259_Post_translation_PSTA_sec_RAC_complex
   PAS_chr4_0259_peptide → PAS_chr4_0259_translocate_1  (cytoplasm)

14403. PAS_chr4_0259_Post_translation_PSTA_sec_Ssa1_Ydj1_Snl1_complex
   H2O + ATP + PAS_chr4_0259_translocate_1 → H+ + Phosphate + ADP + PAS_chr4_0259_translocate_2  (cytoplasm)

14404. PAS_chr4_0259_Post_translation_PSTA_sec_SEC61SEC63C_complex
   PAS_chr4_0259_translocate_2 → PAS_chr4_0259_translocate_3  (cytoplasm)

14405. PAS_chr4_0264_Post_translation_PSTA_sec_RAC_complex
   PAS_chr4_0264_peptide → PAS_chr4_0264_translocate_1  (cytoplasm)

14406. PAS_chr4_0264_Post_translation_PSTA_sec_Ssa1_Ydj1_Snl1_complex
   H2O + ATP + PAS_chr4_0264_translocate_1 → H+ + Phosphate + ADP + PAS_chr4_0264_translocate_2  (cytoplasm)

14407. PAS_chr4_0264_Post_translation_PSTA_sec_SEC61SEC63C_complex
   PAS_chr4_0264_translocate_2 → PAS_chr4_0264_translocate_3  (cytoplasm)

14408. PAS_chr4_0266 folding into c (PAS_chr4_0266_folding_c)
   PAS_chr4_0266_peptide → PAS_chr4_0266_folding  (cytoplasm)

14409. PAS_chr4_0266 Misfolding (PAS_chr4_0266_misfold_c)
   PAS_chr4_0266_folding → PAS_chr4_0266_misfolding  (cytoplasm)

14410. PAS_chr4_0266 Misfolding (PAS_chr4_0266_degradation_misfolding_c)
   PAS_chr4_0266_misfolding → PAS_chr4_0266_subunit  (cytoplasm)

14411. r_PAS_chr4_0266_subunit_degradation
   652 H2O + 652 ATP + PAS_chr4_0266_subunit → 652 H+ + 652 Phosphate + 22 L-Glutamine + 40 L-Glutamate + 652 ADP + 16 L-Methionine + 30 L-Serine + 28 L-Alanine + 28 L-Aspartate + 27 Glycine + 22 L-Asparagine + 31 L-Arginine + 4 L-Tryptophan + 20 L-Phenylalanine + 36 L-Lysine + 24 L-Tyrosine + 29 L-Threonine + 7 L-Cysteine + 40 L-Leucine + 17 L-Histidine + 36 L-Valine + 21 L-Proline + 25 L-Isoleucine  (cytoplasm)

14412. PAS_chr4_0276 folding into c (PAS_chr4_0276_folding_c)
   PAS_chr4_0276_peptide → PAS_chr4_0276_folding  (cytoplasm)

14413. PAS_chr4_0276 Misfolding (PAS_chr4_0276_misfold_c)
   PAS_chr4_0276_folding → PAS_chr4_0276_misfolding  (cytoplasm)

14414. PAS_chr4_0276 Misfolding (PAS_chr4_0276_degradation_misfolding_c)
   PAS_chr4_0276_misfolding → PAS_chr4_0276_subunit  (cytoplasm)

14415. r_PAS_chr4_0276_subunit_degradation
   644 H2O + 644 ATP + PAS_chr4_0276_subunit → 644 H+ + 644 Phosphate + 25 L-Glutamine + 34 L-Glutamate + 644 ADP + 15 L-Methionine + 29 L-Serine + 31 L-Alanine + 36 L-Aspartate + 30 Glycine + 22 L-Asparagine + 22 L-Arginine + 8 L-Tryptophan + 27 L-Phenylalanine + 41 L-Lysine + 14 L-Tyrosine + 23 L-Threonine + 55 L-Leucine + 12 L-Histidine + 27 L-Valine + 22 L-Proline + 24 L-Isoleucine  (cytoplasm)

14416. PAS_chr4_0280 folding into c (PAS_chr4_0280_folding_c)
   PAS_chr4_0280_peptide → PAS_chr4_0280_folding  (cytoplasm)

14417. PAS_chr4_0280 Misfolding (PAS_chr4_0280_misfold_c)
   PAS_chr4_0280_folding → PAS_chr4_0280_misfolding  (cytoplasm)

14418. PAS_chr4_0280 Misfolding (PAS_chr4_0280_degradation_misfolding_c)
   PAS_chr4_0280_misfolding → PAS_chr4_0280_subunit  (cytoplasm)

14419. r_PAS_chr4_0280_subunit_degradation
   312 H2O + 312 ATP + PAS_chr4_0280_subunit → 312 H+ + 312 Phosphate + 9 L-Glutamine + 20 L-Glutamate + 312 ADP + 9 L-Methionine + 18 L-Serine + 15 L-Alanine + 11 L-Aspartate + 14 Glycine + 9 L-Asparagine + 9 L-Arginine + 3 L-Tryptophan + 5 L-Phenylalanine + 15 L-Lysine + 10 L-Tyrosine + 16 L-Threonine + 6 L-Cysteine + 21 L-Leucine + 5 L-Histidine + 18 L-Valine + 10 L-Proline + 18 L-Isoleucine  (cytoplasm)

14420. PAS_chr4_0283_Post_translation_PSTA_sec_RAC_complex
   PAS_chr4_0283_peptide → PAS_chr4_0283_translocate_1  (cytoplasm)

14421. PAS_chr4_0283_Post_translation_PSTA_sec_Ssa1_Ydj1_Snl1_complex
   H2O + ATP + PAS_chr4_0283_translocate_1 → H+ + Phosphate + ADP + PAS_chr4_0283_translocate_2  (cytoplasm)

14422. PAS_chr4_0283_Post_translation_PSTA_sec_SEC61SEC63C_complex
   PAS_chr4_0283_translocate_2 → PAS_chr4_0283_translocate_3  (cytoplasm)

14423. PAS_chr4_0283_ERNG_NG_OSTC_complex ER N-glycosylation (PAS_chr4_0283_ERNG_NG_sec_OSTC_complex)
   (Glc)3(GlcNAc)2(Man)9(PP-Dol)1 + PAS_chr4_0283 → Dolichyl phosphate + PAS_chr4_0283_G3M9  (endoplasmic reticulum)

14424. PAS_chr4_0283_ERNG_FLI_NG_Cwh41p_complex ER Glycan trimming I (PAS_chr4_0283_ERNG_FLI_NG_sec_Cwh41p_complex)
   H2O + PAS_chr4_0283_G3M9 → D-Glucose + PAS_chr4_0283_G2M9  (endoplasmic reticulum)

14425. PAS_chr4_0283_ERNG_FLII_NG_Rot2p_complex ER Glycan trimming II (PAS_chr4_0283_ERNG_FLII_NG_sec_Rot2p_complex)
   H2O + PAS_chr4_0283_G2M9 → D-Glucose + PAS_chr4_0283_G1M9  (endoplasmic reticulum)

14426. PAS_chr4_0283_ERNG_FLIII_NG_Rot2p_complex ER Glycan trimming III (PAS_chr4_0283_ERNG_FLIII_NG_sec_Rot2p_complex)
   H2O + PAS_chr4_0283_G1M9 → D-Glucose + PAS_chr4_0283_M9  (endoplasmic reticulum)

14427. PAS_chr4_0283_ERNG_FLIV_NG_Mns1p_complex ER demanosylation I (PAS_chr4_0283_ERNG_FLIV_NG_sec_Mns1p_complex)
   H2O + PAS_chr4_0283_M9 → D-Mannose + PAS_chr4_0283_M8  (endoplasmic reticulum)

14428. PAS_chr4_0283_M8_COPII_TransM_ERGL1B_sec_Sec12p_Sar1p_Sec23p_Sec24p_Bet1p_Bos1p_complex Pre budding complex forming for soluble proteins (PAS_chr4_0283_COPII_TransM_ERGL1B_sec_Sec12p_Sar1p_Sec23p_Sec24p_Bet1p_Bos1p_complex)
   H2O + GTP + PAS_chr4_0283_M8 → Phosphate + H+ + GDP + PAS_chr4_0283_M8_COP_coated  (endoplasmic reticulum)

14429. PAS_chr4_0283_M8_COPII_TransM_ERGL1B_sec_Sec12p_Sar1p_Shl23p_Lst1p_Bet1p_Bos1p_complex Pre budding complex forming for soluble proteins (PAS_chr4_0283_COPII_TransM_ERGL1B_sec_Sec12p_Sar1p_Shl23p_Lst1p_Bet1p_Bos1p_complex)
   H2O + GTP + PAS_chr4_0283_M8 → Phosphate + H+ + GDP + PAS_chr4_0283_M8_COP_coated  (endoplasmic reticulum)

14430. PAS chr4 0283 M9 ERAD misfold sec Kar2p complex (PAS_chr4_0283_misfold_ERAD_sec_Kar2p_complex)
   5 ATP + 5 H2O + PAS_chr4_0283_M9 → 5 ADP + 5 Phosphate + 5 H+ + PAS_chr4_0283_M9_misf  (endoplasmic reticulum)

14431. PAS chr4 0283 M9 ERAD2B (PAS_chr4_0283_ERAD2B)
   PAS_chr4_0283_M9_misf → PAS_chr4_0283_M9_misf_G1  (endoplasmic reticulum)

14432. PAS_chr4_0283_M9_ER demanosylation_s_ERAD3A_sec_Mns1p_complex (PAS_chr4_0283_ERAD3A_sec_Mns1p_complex)
   H2O + PAS_chr4_0283_M9_misf_G1 → D-Mannose + PAS_chr4_0283_M9_misf_G2  (endoplasmic reticulum)

14433. PAS_chr4_0283_M9_ERNG_FL_NG_Htm1p_Pdi1P complex ER demanosylation (PAS_chr4_0283_ERAD4A_sec_Mnl1p_Pdi1p_complex)
   H2O + PAS_chr4_0283_M9_misf_G2 → D-Mannose + PAS_chr4_0283_M9_misf_G3  (endoplasmic reticulum)

14434. PAS chr4 0283 M9 GPImisfoldII (PAS_chr4_0283_ERAD5B)
   PAS_chr4_0283_M9_misf_G3 → PAS_chr4_0283_M9_misf_G4  (endoplasmic reticulum)

14435. PAS_chr4_0283_M9_Survaliancecplx formation of misfoled protein_Yos9p_Hrd3p_Hrd1p_Usa1p_Der1p (PAS_chr4_0283_ERADL_sec_Ubc6p_Ubc7p_Yos9p_Hrd1p_Hrd3p_Der1p_Usa1p_complex)
   PAS_chr4_0283_M9_misf_G4 → PAS_chr4_0283_M9_misf_G5  (endoplasmic reticulum)

14436. PAS chr4 0283 M9 cycle accumulation (PAS_chr4_0283_cycle_accumulation)
   PAS_chr4_0283_M9_misf → PAS_chr4_0283_M9_misf2  (endoplasmic reticulum)

14437. PAS chr4 0283 M9 cycle accumulation sec acc kar2p complex (PAS_chr4_0283_cycle_accumulation_sec_acc_Kar2p_complex)
   50 ATP + 50 H2O + PAS_chr4_0283_M9_misf2 → 50 ADP + 50 Phosphate + 50 H+ + PAS_chr4_0283_M9_misfolding_acc  (endoplasmic reticulum)

14438. PAS_chr4_0284_Post_translation_PSTA_sec_RAC_complex
   PAS_chr4_0284_peptide → PAS_chr4_0284_translocate_1  (cytoplasm)

14439. PAS_chr4_0284_Post_translation_PSTA_sec_Ssa1_Ydj1_Snl1_complex
   H2O + ATP + PAS_chr4_0284_translocate_1 → H+ + Phosphate + ADP + PAS_chr4_0284_translocate_2  (cytoplasm)

14440. PAS_chr4_0284_Post_translation_PSTA_sec_SEC61SEC63C_complex
   PAS_chr4_0284_translocate_2 → PAS_chr4_0284_translocate_3  (cytoplasm)

14441. PAS_chr4_0285 folding into c (PAS_chr4_0285_folding_c)
   PAS_chr4_0285_peptide → PAS_chr4_0285_folding  (cytoplasm)

14442. PAS_chr4_0285 Misfolding (PAS_chr4_0285_misfold_c)
   PAS_chr4_0285_folding → PAS_chr4_0285_misfolding  (cytoplasm)

14443. PAS_chr4_0285 Misfolding (PAS_chr4_0285_degradation_misfolding_c)
   PAS_chr4_0285_misfolding → PAS_chr4_0285_subunit  (cytoplasm)

14444. r_PAS_chr4_0285_subunit_degradation
   406 H2O + 406 ATP + PAS_chr4_0285_subunit → 406 H+ + 406 Phosphate + 8 L-Glutamine + 28 L-Glutamate + 406 ADP + 7 L-Methionine + 22 L-Serine + 28 L-Alanine + 21 L-Aspartate + 23 Glycine + 14 L-Asparagine + 10 L-Arginine + 2 L-Tryptophan + 10 L-Phenylalanine + 24 L-Lysine + 6 L-Tyrosine + 14 L-Threonine + 3 L-Cysteine + 36 L-Leucine + 4 L-Histidine + 23 L-Valine + 9 L-Proline + 22 L-Isoleucine  (cytoplasm)

14445. PAS_chr4_0287_Post_translation_PSTA_sec_RAC_complex
   PAS_chr4_0287_peptide → PAS_chr4_0287_translocate_1  (cytoplasm)

14446. PAS_chr4_0287_Post_translation_PSTA_sec_Ssa1_Ydj1_Snl1_complex
   H2O + ATP + PAS_chr4_0287_translocate_1 → H+ + Phosphate + ADP + PAS_chr4_0287_translocate_2  (cytoplasm)

14447. PAS_chr4_0287_Post_translation_PSTA_sec_SEC61SEC63C_complex
   PAS_chr4_0287_translocate_2 → PAS_chr4_0287_translocate_3  (cytoplasm)

14448. PAS_chr4_0287_ERNG_NG_OSTC_complex ER N-glycosylation (PAS_chr4_0287_ERNG_NG_sec_OSTC_complex)
   (Glc)3(GlcNAc)2(Man)9(PP-Dol)1 + PAS_chr4_0287 → Dolichyl phosphate + PAS_chr4_0287_G3M9  (endoplasmic reticulum)

14449. PAS_chr4_0287_ERNG_FLI_NG_Cwh41p_complex ER Glycan trimming I (PAS_chr4_0287_ERNG_FLI_NG_sec_Cwh41p_complex)
   H2O + PAS_chr4_0287_G3M9 → D-Glucose + PAS_chr4_0287_G2M9  (endoplasmic reticulum)

14450. PAS_chr4_0287_ERNG_FLII_NG_Rot2p_complex ER Glycan trimming II (PAS_chr4_0287_ERNG_FLII_NG_sec_Rot2p_complex)
   H2O + PAS_chr4_0287_G2M9 → D-Glucose + PAS_chr4_0287_G1M9  (endoplasmic reticulum)

14451. PAS_chr4_0287_ERNG_FLIII_NG_Rot2p_complex ER Glycan trimming III (PAS_chr4_0287_ERNG_FLIII_NG_sec_Rot2p_complex)
   H2O + PAS_chr4_0287_G1M9 → D-Glucose + PAS_chr4_0287_M9  (endoplasmic reticulum)

14452. PAS_chr4_0287_ERNG_FLIV_NG_Mns1p_complex ER demanosylation I (PAS_chr4_0287_ERNG_FLIV_NG_sec_Mns1p_complex)
   H2O + PAS_chr4_0287_M9 → D-Mannose + PAS_chr4_0287_M8  (endoplasmic reticulum)

14453. PAS_chr4_0287_M8_COPII_TransM_ERGL1B_sec_Sec12p_Sar1p_Sec23p_Sec24p_Bet1p_Bos1p_complex Pre budding complex forming for soluble proteins (PAS_chr4_0287_COPII_TransM_ERGL1B_sec_Sec12p_Sar1p_Sec23p_Sec24p_Bet1p_Bos1p_complex)
   H2O + GTP + PAS_chr4_0287_M8 → Phosphate + H+ + GDP + PAS_chr4_0287_M8_COP_coated  (endoplasmic reticulum)

14454. PAS_chr4_0287_M8_COPII_TransM_ERGL1B_sec_Sec12p_Sar1p_Shl23p_Lst1p_Bet1p_Bos1p_complex Pre budding complex forming for soluble proteins (PAS_chr4_0287_COPII_TransM_ERGL1B_sec_Sec12p_Sar1p_Shl23p_Lst1p_Bet1p_Bos1p_complex)
   H2O + GTP + PAS_chr4_0287_M8 → Phosphate + H+ + GDP + PAS_chr4_0287_M8_COP_coated  (endoplasmic reticulum)

14455. PAS chr4 0287 M9 ERAD misfold sec Kar2p complex (PAS_chr4_0287_misfold_ERAD_sec_Kar2p_complex)
   15 ATP + 15 H2O + PAS_chr4_0287_M9 → 15 ADP + 15 Phosphate + 15 H+ + PAS_chr4_0287_M9_misf  (endoplasmic reticulum)

14456. PAS chr4 0287 M9 ERAD2B (PAS_chr4_0287_ERAD2B)
   PAS_chr4_0287_M9_misf → PAS_chr4_0287_M9_misf_G1  (endoplasmic reticulum)

14457. PAS_chr4_0287_M9_ER demanosylation_s_ERAD3A_sec_Mns1p_complex (PAS_chr4_0287_ERAD3A_sec_Mns1p_complex)
   H2O + PAS_chr4_0287_M9_misf_G1 → D-Mannose + PAS_chr4_0287_M9_misf_G2  (endoplasmic reticulum)

14458. PAS_chr4_0287_M9_ERNG_FL_NG_Htm1p_Pdi1P complex ER demanosylation (PAS_chr4_0287_ERAD4A_sec_Mnl1p_Pdi1p_complex)
   H2O + PAS_chr4_0287_M9_misf_G2 → D-Mannose + PAS_chr4_0287_M9_misf_G3  (endoplasmic reticulum)

14459. PAS chr4 0287 M9 GPImisfoldII (PAS_chr4_0287_ERAD5B)
   PAS_chr4_0287_M9_misf_G3 → PAS_chr4_0287_M9_misf_G4  (endoplasmic reticulum)

14460. PAS_chr4_0287_M9_Survaliancecplx formation of misfoled protein_Yos9p_Hrd3p_Hrd1p_Usa1p_Der1p (PAS_chr4_0287_ERADL_sec_Ubc6p_Ubc7p_Yos9p_Hrd1p_Hrd3p_Der1p_Usa1p_complex)
   PAS_chr4_0287_M9_misf_G4 → PAS_chr4_0287_M9_misf_G5  (endoplasmic reticulum)

14461. PAS chr4 0287 M9 cycle accumulation (PAS_chr4_0287_cycle_accumulation)
   PAS_chr4_0287_M9_misf → PAS_chr4_0287_M9_misf2  (endoplasmic reticulum)

14462. PAS chr4 0287 M9 cycle accumulation sec acc kar2p complex (PAS_chr4_0287_cycle_accumulation_sec_acc_Kar2p_complex)
   150 ATP + 150 H2O + PAS_chr4_0287_M9_misf2 → 150 ADP + 150 Phosphate + 150 H+ + PAS_chr4_0287_M9_misfolding_acc  (endoplasmic reticulum)

14463. PAS_chr4_0294 folding into c (PAS_chr4_0294_folding_c)
   PAS_chr4_0294_peptide → PAS_chr4_0294_folding  (cytoplasm)

14464. PAS_chr4_0294 Misfolding (PAS_chr4_0294_misfold_c)
   PAS_chr4_0294_folding → PAS_chr4_0294_misfolding  (cytoplasm)

14465. PAS_chr4_0294 Misfolding (PAS_chr4_0294_degradation_misfolding_c)
   PAS_chr4_0294_misfolding → PAS_chr4_0294_subunit  (cytoplasm)

14466. r_PAS_chr4_0294_subunit_degradation
   473 H2O + 473 ATP + PAS_chr4_0294_subunit → 473 H+ + 473 Phosphate + 12 L-Glutamine + 14 L-Glutamate + 473 ADP + 10 L-Methionine + 34 L-Serine + 41 L-Alanine + 19 L-Aspartate + 26 Glycine + 14 L-Asparagine + 10 L-Arginine + 4 L-Tryptophan + 16 L-Phenylalanine + 14 L-Lysine + 6 L-Tyrosine + 25 L-Threonine + 3 L-Cysteine + 41 L-Leucine + 6 L-Histidine + 28 L-Valine + 22 L-Proline + 20 L-Isoleucine  (cytoplasm)

14467. PAS_chr4_0300 folding into c (PAS_chr4_0300_folding_c)
   PAS_chr4_0300_peptide → PAS_chr4_0300_folding  (cytoplasm)

14468. PAS_chr4_0300 Misfolding (PAS_chr4_0300_misfold_c)
   PAS_chr4_0300_folding → PAS_chr4_0300_misfolding  (cytoplasm)

14469. PAS_chr4_0300 Misfolding (PAS_chr4_0300_degradation_misfolding_c)
   PAS_chr4_0300_misfolding → PAS_chr4_0300_subunit  (cytoplasm)

14470. r_PAS_chr4_0300_subunit_degradation
   549 H2O + 549 ATP + PAS_chr4_0300_subunit → 549 H+ + 549 Phosphate + 20 L-Glutamine + 33 L-Glutamate + 549 ADP + 10 L-Methionine + 21 L-Serine + 39 L-Alanine + 36 L-Aspartate + 24 Glycine + 20 L-Asparagine + 22 L-Arginine + L-Tryptophan + 13 L-Phenylalanine + 34 L-Lysine + 6 L-Tyrosine + 22 L-Threonine + 2 L-Cysteine + 47 L-Leucine + 3 L-Histidine + 29 L-Valine + 17 L-Proline + 25 L-Isoleucine  (cytoplasm)

14471. PAS_chr4_0314 folding into c (PAS_chr4_0314_folding_c)
   PAS_chr4_0314_peptide → PAS_chr4_0314_folding  (cytoplasm)

14472. PAS_chr4_0314 Misfolding (PAS_chr4_0314_misfold_c)
   PAS_chr4_0314_folding → PAS_chr4_0314_misfolding  (cytoplasm)

14473. PAS_chr4_0314 Misfolding (PAS_chr4_0314_degradation_misfolding_c)
   PAS_chr4_0314_misfolding → PAS_chr4_0314_subunit  (cytoplasm)

14474. r_PAS_chr4_0314_subunit_degradation
   782 H2O + 782 ATP + PAS_chr4_0314_subunit → 782 H+ + 782 Phosphate + 21 L-Glutamine + 37 L-Glutamate + 782 ADP + 19 L-Methionine + 37 L-Serine + 40 L-Alanine + 31 L-Aspartate + 37 Glycine + 35 L-Asparagine + 25 L-Arginine + 3 L-Tryptophan + 27 L-Phenylalanine + 38 L-Lysine + 18 L-Tyrosine + 33 L-Threonine + 10 L-Cysteine + 60 L-Leucine + 19 L-Histidine + 42 L-Valine + 28 L-Proline + 43 L-Isoleucine  (cytoplasm)

14475. PAS_chr4_0330 folding into c (PAS_chr4_0330_folding_c)
   PAS_chr4_0330_peptide → PAS_chr4_0330_folding  (cytoplasm)

14476. PAS_chr4_0330 Misfolding (PAS_chr4_0330_misfold_c)
   PAS_chr4_0330_folding → PAS_chr4_0330_misfolding  (cytoplasm)

14477. PAS_chr4_0330 Misfolding (PAS_chr4_0330_degradation_misfolding_c)
   PAS_chr4_0330_misfolding → PAS_chr4_0330_subunit  (cytoplasm)

14478. r_PAS_chr4_0330_subunit_degradation
   574 H2O + 574 ATP + PAS_chr4_0330_subunit → 574 H+ + 574 Phosphate + 10 L-Glutamine + 31 L-Glutamate + 574 ADP + 3 L-Methionine + 30 L-Serine + 46 L-Alanine + 22 L-Aspartate + 41 Glycine + 18 L-Asparagine + 13 L-Arginine + 3 L-Tryptophan + 24 L-Phenylalanine + 25 L-Lysine + 21 L-Tyrosine + 22 L-Threonine + 42 L-Leucine + 18 L-Histidine + 27 L-Valine + 23 L-Proline + 24 L-Isoleucine  (cytoplasm)

14479. PAS_chr4_0335 folding into c (PAS_chr4_0335_folding_c)
   PAS_chr4_0335_peptide → PAS_chr4_0335_folding  (cytoplasm)

14480. PAS_chr4_0335 Misfolding (PAS_chr4_0335_misfold_c)
   PAS_chr4_0335_folding → PAS_chr4_0335_misfolding  (cytoplasm)

14481. PAS_chr4_0335 Misfolding (PAS_chr4_0335_degradation_misfolding_c)
   PAS_chr4_0335_misfolding → PAS_chr4_0335_subunit  (cytoplasm)

14482. r_PAS_chr4_0335_subunit_degradation
   565 H2O + 565 ATP + PAS_chr4_0335_subunit → 565 H+ + 565 Phosphate + 19 L-Glutamine + 34 L-Glutamate + 565 ADP + 11 L-Methionine + 34 L-Serine + 24 L-Alanine + 20 L-Aspartate + 26 Glycine + 28 L-Asparagine + 14 L-Arginine + 2 L-Tryptophan + 28 L-Phenylalanine + 28 L-Lysine + 15 L-Tyrosine + 17 L-Threonine + 5 L-Cysteine + 43 L-Leucine + 13 L-Histidine + 39 L-Valine + 16 L-Proline + 20 L-Isoleucine  (cytoplasm)

14483. PAS_chr4_0336 folding into c (PAS_chr4_0336_folding_c)
   PAS_chr4_0336_peptide → PAS_chr4_0336_folding  (cytoplasm)

14484. PAS_chr4_0336 Misfolding (PAS_chr4_0336_misfold_c)
   PAS_chr4_0336_folding → PAS_chr4_0336_misfolding  (cytoplasm)

14485. PAS_chr4_0336 Misfolding (PAS_chr4_0336_degradation_misfolding_c)
   PAS_chr4_0336_misfolding → PAS_chr4_0336_subunit  (cytoplasm)

14486. r_PAS_chr4_0336_subunit_degradation
   461 H2O + 461 ATP + PAS_chr4_0336_subunit → 461 H+ + 461 Phosphate + 16 L-Glutamine + 25 L-Glutamate + 461 ADP + 3 L-Methionine + 25 L-Serine + 30 L-Alanine + 21 L-Aspartate + 18 Glycine + 19 L-Asparagine + 11 L-Arginine + 3 L-Tryptophan + 22 L-Phenylalanine + 27 L-Lysine + 10 L-Tyrosine + 24 L-Threonine + 33 L-Leucine + 7 L-Histidine + 26 L-Valine + 18 L-Proline + 18 L-Isoleucine  (cytoplasm)

14487. PAS_chr4_0338 folding into c (PAS_chr4_0338_folding_c)
   PAS_chr4_0338_peptide → PAS_chr4_0338_folding  (cytoplasm)

14488. PAS_chr4_0338 Misfolding (PAS_chr4_0338_misfold_c)
   PAS_chr4_0338_folding → PAS_chr4_0338_misfolding  (cytoplasm)

14489. PAS_chr4_0338 Misfolding (PAS_chr4_0338_degradation_misfolding_c)
   PAS_chr4_0338_misfolding → PAS_chr4_0338_subunit  (cytoplasm)

14490. r_PAS_chr4_0338_subunit_degradation
   334 H2O + 334 ATP + PAS_chr4_0338_subunit → 334 H+ + 334 Phosphate + 12 L-Glutamine + 19 L-Glutamate + 334 ADP + 8 L-Methionine + 13 L-Serine + 28 L-Alanine + 10 L-Aspartate + 30 Glycine + 11 L-Asparagine + 6 L-Arginine + 11 L-Phenylalanine + 16 L-Lysine + 5 L-Tyrosine + 15 L-Threonine + 2 L-Cysteine + 25 L-Leucine + 2 L-Histidine + 21 L-Valine + 10 L-Proline + 14 L-Isoleucine  (cytoplasm)

14491. PAS_chr4_0339 folding into c (PAS_chr4_0339_folding_c)
   PAS_chr4_0339_peptide → PAS_chr4_0339_folding  (cytoplasm)

14492. PAS_chr4_0339 Misfolding (PAS_chr4_0339_misfold_c)
   PAS_chr4_0339_folding → PAS_chr4_0339_misfolding  (cytoplasm)

14493. PAS_chr4_0339 Misfolding (PAS_chr4_0339_degradation_misfolding_c)
   PAS_chr4_0339_misfolding → PAS_chr4_0339_subunit  (cytoplasm)

14494. r_PAS_chr4_0339_subunit_degradation
   418 H2O + 418 ATP + PAS_chr4_0339_subunit → 418 H+ + 418 Phosphate + 13 L-Glutamine + 24 L-Glutamate + 418 ADP + 9 L-Methionine + 21 L-Serine + 16 L-Alanine + 21 L-Aspartate + 20 Glycine + 12 L-Asparagine + 12 L-Arginine + 10 L-Tryptophan + 18 L-Phenylalanine + 26 L-Lysine + 16 L-Tyrosine + 9 L-Threonine + 7 L-Cysteine + 26 L-Leucine + 7 L-Histidine + 27 L-Valine + 12 L-Proline + 17 L-Isoleucine  (cytoplasm)

14495. PAS_chr4_0341 folding into c (PAS_chr4_0341_folding_c)
   PAS_chr4_0341_peptide → PAS_chr4_0341_folding  (cytoplasm)

14496. PAS_chr4_0341 Misfolding (PAS_chr4_0341_misfold_c)
   PAS_chr4_0341_folding → PAS_chr4_0341_misfolding  (cytoplasm)

14497. PAS_chr4_0341 Misfolding (PAS_chr4_0341_degradation_misfolding_c)
   PAS_chr4_0341_misfolding → PAS_chr4_0341_subunit  (cytoplasm)

14498. r_PAS_chr4_0341_subunit_degradation
   400 H2O + 400 ATP + PAS_chr4_0341_subunit → 400 H+ + 400 Phosphate + 12 L-Glutamine + 13 L-Glutamate + 400 ADP + 3 L-Methionine + 13 L-Serine + 28 L-Alanine + 17 L-Aspartate + 31 Glycine + 17 L-Asparagine + 4 L-Arginine + 2 L-Tryptophan + 13 L-Phenylalanine + 20 L-Lysine + 9 L-Tyrosine + 20 L-Threonine + L-Cysteine + 23 L-Leucine + 10 L-Histidine + 28 L-Valine + 16 L-Proline + 29 L-Isoleucine  (cytoplasm)

14499. PAS_chr4_0342 signal peptide recognition (PAS_chr4_0342_co_translation_TC_sec_SRPC_complex)
   PAS_chr4_0342_peptide → PAS_chr4_0342_translocate_1  (cytoplasm)

14500. PAS_chr4_0342 signal peptide recognition (PAS_chr4_0342_co_translation_TC_sec_SRC_complex)
   PAS_chr4_0342_translocate_1 → PAS_chr4_0342_translocate_2  (cytoplasm)

14501. Biding of PAS_chr4_0342-SRPC-SRC to the translocator SEC61C SRCPC and SRC dissociation (PAS_chr4_0342_co_translation_TC_sec_SEC61C_complex)
   2 H2O + 2 GTP + PAS_chr4_0342_translocate_2 → H+ + 2 Phosphate + 2 GDP + PAS_chr4_0342_translocate_3  (cytoplasm)

14502. Biding of PAS_chr4_0342-SRPC-SRC to the translocator SEC61C alternative SRCPC and SRC dissociation (PAS_chr4_0342_co_translation_TC_sec_SSH1C_complex)
   2 H2O + 2 GTP + PAS_chr4_0342_translocate_2 → H+ + 2 Phosphate + 2 GDP + PAS_chr4_0342_translocate_3  (cytoplasm)

14503. PAS_chr4_0342_ERNG_NG_OSTC_complex ER N-glycosylation (PAS_chr4_0342_ERNG_NG_sec_OSTC_complex)
   8 (Glc)3(GlcNAc)2(Man)9(PP-Dol)1 + PAS_chr4_0342 → 8 Dolichyl phosphate + PAS_chr4_0342_G3M9  (endoplasmic reticulum)

14504. PAS_chr4_0342_ERNG_FLI_NG_Cwh41p_complex ER Glycan trimming I (PAS_chr4_0342_ERNG_FLI_NG_sec_Cwh41p_complex)
   8 H2O + PAS_chr4_0342_G3M9 → 8 D-Glucose + PAS_chr4_0342_G2M9  (endoplasmic reticulum)

14505. PAS_chr4_0342_ERNG_FLII_NG_Rot2p_complex ER Glycan trimming II (PAS_chr4_0342_ERNG_FLII_NG_sec_Rot2p_complex)
   8 H2O + PAS_chr4_0342_G2M9 → 8 D-Glucose + PAS_chr4_0342_G1M9  (endoplasmic reticulum)

14506. PAS_chr4_0342_ERNG_FLIII_NG_Rot2p_complex ER Glycan trimming III (PAS_chr4_0342_ERNG_FLIII_NG_sec_Rot2p_complex)
   8 H2O + PAS_chr4_0342_G1M9 → 8 D-Glucose + PAS_chr4_0342_M9  (endoplasmic reticulum)

14507. PAS_chr4_0342_ERNG_FLIV_NG_Mns1p_complex ER demanosylation I (PAS_chr4_0342_ERNG_FLIV_NG_sec_Mns1p_complex)
   8 H2O + PAS_chr4_0342_M9 → 8 D-Mannose + PAS_chr4_0342_M8  (endoplasmic reticulum)

14508. PAS_chr4_0342_M8_COPII_TransM_ERGL1B_sec_Sec12p_Sar1p_Sec23p_Sec24p_Bet1p_Bos1p_complex Pre budding complex forming for soluble proteins (PAS_chr4_0342_COPII_TransM_ERGL1B_sec_Sec12p_Sar1p_Sec23p_Sec24p_Bet1p_Bos1p_complex)
   H2O + GTP + PAS_chr4_0342_M8 → Phosphate + H+ + GDP + PAS_chr4_0342_M8_COP_coated  (endoplasmic reticulum)

14509. PAS_chr4_0342_M8_COPII_TransM_ERGL1B_sec_Sec12p_Sar1p_Shl23p_Lst1p_Bet1p_Bos1p_complex Pre budding complex forming for soluble proteins (PAS_chr4_0342_COPII_TransM_ERGL1B_sec_Sec12p_Sar1p_Shl23p_Lst1p_Bet1p_Bos1p_complex)
   H2O + GTP + PAS_chr4_0342_M8 → Phosphate + H+ + GDP + PAS_chr4_0342_M8_COP_coated  (endoplasmic reticulum)

14510. PAS chr4 0342 M9 ERAD misfold sec Kar2p complex (PAS_chr4_0342_misfold_ERAD_sec_Kar2p_complex)
   25 ATP + 25 H2O + PAS_chr4_0342_M9 → 25 ADP + 25 Phosphate + 25 H+ + PAS_chr4_0342_M9_misf  (endoplasmic reticulum)

14511. PAS chr4 0342 M9 ERAD2B (PAS_chr4_0342_ERAD2B)
   PAS_chr4_0342_M9_misf → PAS_chr4_0342_M9_misf_G1  (endoplasmic reticulum)

14512. PAS_chr4_0342_M9_ER demanosylation_s_ERAD3A_sec_Mns1p_complex (PAS_chr4_0342_ERAD3A_sec_Mns1p_complex)
   8 H2O + PAS_chr4_0342_M9_misf_G1 → 8 D-Mannose + PAS_chr4_0342_M9_misf_G2  (endoplasmic reticulum)

14513. PAS_chr4_0342_M9_ERNG_FL_NG_Htm1p_Pdi1P complex ER demanosylation (PAS_chr4_0342_ERAD4A_sec_Mnl1p_Pdi1p_complex)
   8 H2O + PAS_chr4_0342_M9_misf_G2 → 8 D-Mannose + PAS_chr4_0342_M9_misf_G3  (endoplasmic reticulum)

14514. PAS chr4 0342 M9 GPImisfoldII (PAS_chr4_0342_ERAD5B)
   PAS_chr4_0342_M9_misf_G3 → PAS_chr4_0342_M9_misf_G4  (endoplasmic reticulum)

14515. PAS_chr4_0342_M9_Survaliancecplx formation of misfoled protein_Yos9p_Hrd3p_Hrd1p_Usa1p_Der1p (PAS_chr4_0342_ERADL_sec_Ubc6p_Ubc7p_Yos9p_Hrd1p_Hrd3p_Der1p_Usa1p_complex)
   PAS_chr4_0342_M9_misf_G4 → PAS_chr4_0342_M9_misf_G5  (endoplasmic reticulum)

14516. PAS chr4 0342 M9 cycle accumulation (PAS_chr4_0342_cycle_accumulation)
   PAS_chr4_0342_M9_misf → PAS_chr4_0342_M9_misf2  (endoplasmic reticulum)

14517. PAS chr4 0342 M9 cycle accumulation sec acc kar2p complex (PAS_chr4_0342_cycle_accumulation_sec_acc_Kar2p_complex)
   250 ATP + 250 H2O + PAS_chr4_0342_M9_misf2 → 250 ADP + 250 Phosphate + 250 H+ + PAS_chr4_0342_M9_misfolding_acc  (endoplasmic reticulum)

14518. PAS_chr4_0343 folding into c (PAS_chr4_0343_folding_c)
   PAS_chr4_0343_peptide → PAS_chr4_0343_folding  (cytoplasm)

14519. PAS_chr4_0343 Misfolding (PAS_chr4_0343_misfold_c)
   PAS_chr4_0343_folding → PAS_chr4_0343_misfolding  (cytoplasm)

14520. PAS_chr4_0343 Misfolding (PAS_chr4_0343_degradation_misfolding_c)
   PAS_chr4_0343_misfolding → PAS_chr4_0343_subunit  (cytoplasm)

14521. r_PAS_chr4_0343_subunit_degradation
   341 H2O + 341 ATP + PAS_chr4_0343_subunit → 341 H+ + 341 Phosphate + 19 L-Glutamine + 17 L-Glutamate + 341 ADP + 3 L-Methionine + 22 L-Serine + 14 L-Alanine + 18 L-Aspartate + 24 Glycine + 9 L-Asparagine + 9 L-Arginine + 7 L-Tryptophan + 10 L-Phenylalanine + 16 L-Lysine + 5 L-Tyrosine + 12 L-Threonine + 5 L-Cysteine + 26 L-Leucine + 7 L-Histidine + 23 L-Valine + 4 L-Proline + 14 L-Isoleucine  (cytoplasm)

14522. PAS_chr4_0344 folding into c (PAS_chr4_0344_folding_c)
   PAS_chr4_0344_peptide → PAS_chr4_0344_folding  (cytoplasm)

14523. PAS_chr4_0344 Misfolding (PAS_chr4_0344_misfold_c)
   PAS_chr4_0344_folding → PAS_chr4_0344_misfolding  (cytoplasm)

14524. PAS_chr4_0344 Misfolding (PAS_chr4_0344_degradation_misfolding_c)
   PAS_chr4_0344_misfolding → PAS_chr4_0344_subunit  (cytoplasm)

14525. r_PAS_chr4_0344_subunit_degradation
   395 H2O + 395 ATP + PAS_chr4_0344_subunit → 395 H+ + 395 Phosphate + 6 L-Glutamine + 29 L-Glutamate + 395 ADP + 7 L-Methionine + 21 L-Serine + 21 L-Alanine + 19 L-Aspartate + 19 Glycine + 18 L-Asparagine + 13 L-Arginine + 4 L-Tryptophan + 8 L-Phenylalanine + 21 L-Lysine + 15 L-Tyrosine + 18 L-Threonine + 7 L-Cysteine + 26 L-Leucine + 6 L-Histidine + 20 L-Valine + 14 L-Proline + 13 L-Isoleucine  (cytoplasm)

14526. PAS_chr4_0347_Post_translation_PSTA_sec_RAC_complex
   PAS_chr4_0347_peptide → PAS_chr4_0347_translocate_1  (cytoplasm)

14527. PAS_chr4_0347_Post_translation_PSTA_sec_Ssa1_Ydj1_Snl1_complex
   H2O + ATP + PAS_chr4_0347_translocate_1 → H+ + Phosphate + ADP + PAS_chr4_0347_translocate_2  (cytoplasm)

14528. PAS_chr4_0347_Post_translation_PSTA_sec_SEC61SEC63C_complex
   PAS_chr4_0347_translocate_2 → PAS_chr4_0347_translocate_3  (cytoplasm)

14529. PAS_chr4_0352 folding into c (PAS_chr4_0352_folding_c)
   PAS_chr4_0352_peptide → PAS_chr4_0352_folding  (cytoplasm)

14530. PAS_chr4_0352 Misfolding (PAS_chr4_0352_misfold_c)
   PAS_chr4_0352_folding → PAS_chr4_0352_misfolding  (cytoplasm)

14531. PAS_chr4_0352 Misfolding (PAS_chr4_0352_degradation_misfolding_c)
   PAS_chr4_0352_misfolding → PAS_chr4_0352_subunit  (cytoplasm)

14532. r_PAS_chr4_0352_subunit_degradation
   963 H2O + 963 ATP + PAS_chr4_0352_subunit → 963 H+ + 963 Phosphate + 20 L-Glutamine + 43 L-Glutamate + 963 ADP + 8 L-Methionine + 68 L-Serine + 42 L-Alanine + 43 L-Aspartate + 47 Glycine + 38 L-Asparagine + 30 L-Arginine + 2 L-Tryptophan + 36 L-Phenylalanine + 52 L-Lysine + 29 L-Tyrosine + 46 L-Threonine + 12 L-Cysteine + 85 L-Leucine + 17 L-Histidine + 36 L-Valine + 36 L-Proline + 52 L-Isoleucine  (cytoplasm)

14533. PAS_chr4_0355_Post_translation_PSTA_sec_RAC_complex
   PAS_chr4_0355_peptide → PAS_chr4_0355_translocate_1  (cytoplasm)

14534. PAS_chr4_0355_Post_translation_PSTA_sec_Ssa1_Ydj1_Snl1_complex
   H2O + ATP + PAS_chr4_0355_translocate_1 → H+ + Phosphate + ADP + PAS_chr4_0355_translocate_2  (cytoplasm)

14535. PAS_chr4_0355_Post_translation_PSTA_sec_SEC61SEC63C_complex
   PAS_chr4_0355_translocate_2 → PAS_chr4_0355_translocate_3  (cytoplasm)

14536. PAS_chr4_0356 folding into c (PAS_chr4_0356_folding_c)
   PAS_chr4_0356_peptide → PAS_chr4_0356_folding  (cytoplasm)

14537. PAS_chr4_0356 Misfolding (PAS_chr4_0356_misfold_c)
   PAS_chr4_0356_folding → PAS_chr4_0356_misfolding  (cytoplasm)

14538. PAS_chr4_0356 Misfolding (PAS_chr4_0356_degradation_misfolding_c)
   PAS_chr4_0356_misfolding → PAS_chr4_0356_subunit  (cytoplasm)

14539. r_PAS_chr4_0356_subunit_degradation
   2133 H2O + 2133 ATP + PAS_chr4_0356_subunit → 2133 H+ + 2133 Phosphate + 51 L-Glutamine + 99 L-Glutamate + 2133 ADP + 28 L-Methionine + 147 L-Serine + 60 L-Alanine + 104 L-Aspartate + 87 Glycine + 118 L-Asparagine + 81 L-Arginine + 18 L-Tryptophan + 55 L-Phenylalanine + 103 L-Lysine + 41 L-Tyrosine + 121 L-Threonine + 20 L-Cysteine + 196 L-Leucine + 50 L-Histidine + 86 L-Valine + 67 L-Proline + 110 L-Isoleucine  (cytoplasm)

14540. PAS_chr4_0368_Post_translation_PSTA_sec_RAC_complex
   PAS_chr4_0368_peptide → PAS_chr4_0368_translocate_1  (cytoplasm)

14541. PAS_chr4_0368_Post_translation_PSTA_sec_Ssa1_Ydj1_Snl1_complex
   H2O + ATP + PAS_chr4_0368_translocate_1 → H+ + Phosphate + ADP + PAS_chr4_0368_translocate_2  (cytoplasm)

14542. PAS_chr4_0368_Post_translation_PSTA_sec_SEC61SEC63C_complex
   PAS_chr4_0368_translocate_2 → PAS_chr4_0368_translocate_3  (cytoplasm)

14543. PAS_chr4_0369 folding into c (PAS_chr4_0369_folding_c)
   PAS_chr4_0369_peptide → PAS_chr4_0369_folding  (cytoplasm)

14544. PAS_chr4_0369 Misfolding (PAS_chr4_0369_misfold_c)
   PAS_chr4_0369_folding → PAS_chr4_0369_misfolding  (cytoplasm)

14545. PAS_chr4_0369 Misfolding (PAS_chr4_0369_degradation_misfolding_c)
   PAS_chr4_0369_misfolding → PAS_chr4_0369_subunit  (cytoplasm)

14546. r_PAS_chr4_0369_subunit_degradation
   1378 H2O + 1378 ATP + PAS_chr4_0369_subunit → 1378 H+ + 1378 Phosphate + 30 L-Glutamine + 83 L-Glutamate + 1378 ADP + 9 L-Methionine + 106 L-Serine + 100 L-Alanine + 55 L-Aspartate + 60 Glycine + 32 L-Asparagine + 49 L-Arginine + 12 L-Tryptophan + 45 L-Phenylalanine + 54 L-Lysine + 41 L-Tyrosine + 51 L-Threonine + 4 L-Cysteine + 111 L-Leucine + 16 L-Histidine + 77 L-Valine + 63 L-Proline + 63 L-Isoleucine  (cytoplasm)

14547. PAS_chr4_0387 folding into c (PAS_chr4_0387_folding_c)
   PAS_chr4_0387_peptide → PAS_chr4_0387_folding  (cytoplasm)

14548. PAS_chr4_0387 Misfolding (PAS_chr4_0387_misfold_c)
   PAS_chr4_0387_folding → PAS_chr4_0387_misfolding  (cytoplasm)

14549. PAS_chr4_0387 Misfolding (PAS_chr4_0387_degradation_misfolding_c)
   PAS_chr4_0387_misfolding → PAS_chr4_0387_subunit  (cytoplasm)

14550. r_PAS_chr4_0387_subunit_degradation
   540 H2O + 540 ATP + PAS_chr4_0387_subunit → 540 H+ + 540 Phosphate + 15 L-Glutamine + 43 L-Glutamate + 540 ADP + 12 L-Methionine + 16 L-Serine + 29 L-Alanine + 25 L-Aspartate + 32 Glycine + 14 L-Asparagine + 31 L-Arginine + L-Tryptophan + 18 L-Phenylalanine + 29 L-Lysine + 8 L-Tyrosine + 21 L-Threonine + 2 L-Cysteine + 44 L-Leucine + 4 L-Histidine + 26 L-Valine + 18 L-Proline + 29 L-Isoleucine  (cytoplasm)

14551. PAS_chr4_0393 folding into c (PAS_chr4_0393_folding_c)
   PAS_chr4_0393_peptide → PAS_chr4_0393_folding  (cytoplasm)

14552. PAS_chr4_0393 Misfolding (PAS_chr4_0393_misfold_c)
   PAS_chr4_0393_folding → PAS_chr4_0393_misfolding  (cytoplasm)

14553. PAS_chr4_0393 Misfolding (PAS_chr4_0393_degradation_misfolding_c)
   PAS_chr4_0393_misfolding → PAS_chr4_0393_subunit  (cytoplasm)